A KEGG organism pathway
Organism: Leclercia sp. W6 (Prokaryotes > Bacteria > Enterobacteria > Leclercia)
Projected from a reference pathway through KEGG orthologs, so not all of it need apply to this organism.

[Reactions]
  1D-myo-Inositol 3-phosphate => myo-Inositol. 1D-myo-Inositol 3-phosphate + H2O <=> myo-Inositol + Orthophosphate (R01187, EC 3.1.3.25). Catalysed by myo-inositol-1(or 4)-monophosphatase: DVA43_00475.
  Inositol 1-phosphate => myo-Inositol. Inositol 1-phosphate + H2O <=> myo-Inositol + Orthophosphate (R01185, EC 3.1.3.25). Catalysed by myo-inositol-1(or 4)-monophosphatase: DVA43_00475.
  Glycerone phosphate => D-Glyceraldehyde 3-phosphate. D-Glyceraldehyde 3-phosphate <=> Glycerone phosphate (R01015, EC 5.3.1.1). Catalysed by triosephosphate isomerase (TIM): DVA43_18475.
  myo-Inositol 4-phosphate => myo-Inositol. myo-Inositol 4-phosphate + H2O <=> myo-Inositol + Orthophosphate (R01186, EC 3.1.3.25). Catalysed by myo-inositol-1(or 4)-monophosphatase: DVA43_00475.

The pathway described above: Inositol phosphate metabolism - Leclercia sp. W6
KEGG pathway ley00562
Class: Metabolism > Carbohydrate metabolism
